Nucleotide metabolism - Mycobacterium shigaense
KEGG pathway mshg01232
Organism: Mycobacterium shigaense (Prokaryotes > Bacteria > Actinomycetota > Mycobacterium)
Derived from the reference map by orthology, which does not show that the pathway is active here.
Class: Pathway map

Deoxyribonucleotide biosynthesis, ADP/GDP/CDP/UDP => dATP/dGTP/dCTP/dUTP (module M00053, complete in this genome)
Step 1: ADP => dADP. dADP + Thioredoxin disulfide + H2O <=> Thioredoxin + ADP (R02017, EC 1.17.4.1). Catalysed by ribonucleoside-diphosphate reductase alpha chain: nrdE (MSG_01491); ribonucleoside-diphosphate reductase beta chain: nrdB (MSG_00426), nrdF (MSG_01504).
Step 2: dADP <=> dATP. ATP + dADP <=> ADP + dATP (R01137, EC 2.7.4.6). Catalysed by nucleoside-diphosphate kinase: ndkA (MSG_03450).
Step 3: New starting compound: GDP => dGDP. dGDP + Thioredoxin disulfide + H2O <=> GDP + Thioredoxin (R02019, EC 1.17.4.1). Catalysed by ribonucleoside-diphosphate reductase alpha chain: nrdE; ribonucleoside-diphosphate reductase beta chain: nrdB, nrdF.
Step 4: dGDP <=> dGTP. ATP + dGDP <=> ADP + dGTP (R01857, EC 2.7.4.6). Catalysed by nucleoside-diphosphate kinase: ndkA.
Step 5: New starting compound: CDP => dCDP. dCDP + Thioredoxin disulfide + H2O <=> Thioredoxin + CDP (R02024, EC 1.17.4.1). Catalysed by ribonucleoside-diphosphate reductase alpha chain: nrdE; ribonucleoside-diphosphate reductase beta chain: nrdB, nrdF.
Step 6: dCDP <=> dCTP. ATP + dCDP <=> ADP + dCTP (R02326, EC 2.7.4.6). Catalysed by nucleoside-diphosphate kinase: ndkA.
Step 7: New starting compound: UDP <=> dUDP. dUDP + Thioredoxin disulfide + H2O <=> Thioredoxin + UDP (R02018, EC 1.17.4.1). Catalysed by ribonucleoside-diphosphate reductase alpha chain: nrdE; ribonucleoside-diphosphate reductase beta chain: nrdB, nrdF.
Step 8: dUDP <=> dUTP. ATP + dUDP <=> ADP + dUTP (R02331, EC 2.7.4.6). Catalysed by nucleoside-diphosphate kinase: ndkA.

Pyrimidine deoxyribonucleotide biosynthesis, UDP => dTTP (module M00938, complete in this genome)
Step 1: UDP <=> dUDP. Reaction R02018 (nrdE, nrdB, nrdF), as in step 7 of module M00053.
Step 2: dUDP <=> dUTP. Reaction R02331 (ndkA), as in step 8 of module M00053.
Step 3: dUTP => dUMP. dUTP + H2O <=> dUMP + Diphosphate (R02100, EC 3.6.1.23). Catalysed by dUTP diphosphatase: dut (MSG_01832).
Step 4: dUMP => dTMP. dUMP + 5,10-Methylenetetrahydrofolate <=> Dihydrofolate + dTMP (R02101, EC 2.1.1.45). Catalysed by thymidylate synthase: thyA (MSG_01771). Alternatively: 5,10-Methylenetetrahydrofolate + dUMP + NADPH + H+ <=> Tetrahydrofolate + dTMP + NADP+ (R06613, EC 2.1.1.148). Catalysed by thymidylate synthase (FAD): thyX (MSG_01778).
Step 5: dTMP => dTDP. ATP + dTMP <=> ADP + dTDP (R02094, EC 2.7.4.9). Catalysed by dTMP kinase: tmk (MSG_01195).
Step 6: dTDP <=> dTTP. ATP + dTDP <=> ADP + dTTP (R02093, EC 2.7.4.6). Catalysed by nucleoside-diphosphate kinase: ndkA.

Guanine ribonucleotide biosynthesis, IMP => GDP,GTP (module M00050, complete in this genome)
Step 1: IMP => Xanthosine 5'-phosphate. IMP + NAD+ + H2O <=> Xanthosine 5'-phosphate + NADH + H+ (R01130, EC 1.1.1.205). Catalysed by IMP dehydrogenase: guaB (MSG_01039), guaB3 (MSG_01040).
Step 2: Xanthosine 5'-phosphate => GMP. ATP + Xanthosine 5'-phosphate + Ammonia <=> AMP + Diphosphate + GMP (R01230, EC 6.3.5.2). Catalysed by GMP synthase (glutamine-hydrolysing): guaA (MSG_01050). Alternatively: ATP + Xanthosine 5'-phosphate + L-Glutamine + H2O <=> AMP + Diphosphate + GMP + L-Glutamate (R01231, EC 6.3.5.2). Catalysed by GMP synthase (glutamine-hydrolysing): guaA.
Step 3: GMP <=> GDP. ATP + GMP <=> ADP + GDP (R00332, EC 2.7.4.8). Catalysed by guanylate kinase: gmk (MSG_02071).
Step 4: GDP <=> GTP. ATP + GDP <=> ADP + GTP (R00330, EC 2.7.4.6). Catalysed by nucleoside-diphosphate kinase: ndkA.

Pyrimidine ribonucleotide biosynthesis, UMP => UDP/UTP,CDP/CTP (module M00052, complete in this genome)
Step 1: UMP <=> UDP. ATP + UMP <=> ADP + UDP (R00158, EC 2.7.4.22). Catalysed by uridylate kinase: pyrH (MSG_01692).
Step 2: UDP <=> UTP. ATP + UDP <=> ADP + UTP (R00156, EC 2.7.4.6). Catalysed by nucleoside-diphosphate kinase: ndkA.
Step 3: UTP => CTP. ATP + UTP + Ammonia <=> ADP + Orthophosphate + CTP (R00571, EC 6.3.4.2). Catalysed by CTP synthase: pyrG (MSG_02371). Alternatively: ATP + UTP + L-Glutamine + H2O <=> ADP + Orthophosphate + CTP + L-Glutamate (R00573, EC 6.3.4.2). Catalysed by CTP synthase: pyrG.
Step 4: CTP <=> CDP. ATP + CDP <=> ADP + CTP (R00570, EC 2.7.4.6). Catalysed by nucleoside-diphosphate kinase: ndkA.

Adenine ribonucleotide biosynthesis, IMP => ADP,ATP (module M00049, complete in this genome)
Step 1: IMP => N6-(1,2-Dicarboxyethyl)-AMP. GTP + IMP + L-Aspartate <=> GDP + Orthophosphate + N6-(1,2-Dicarboxyethyl)-AMP (R01135, EC 6.3.4.4). Catalysed by adenylosuccinate synthase: purA (MSG_00584).
Step 2: N6-(1,2-Dicarboxyethyl)-AMP => AMP. N6-(1,2-Dicarboxyethyl)-AMP <=> Fumarate + AMP (R01083, EC 4.3.2.2). Catalysed by adenylosuccinate lyase: purB (MSG_04419).
Step 3: AMP <=> ADP. ATP + AMP <=> 2 ADP (R00127, EC 2.7.4.3). Catalysed by adenylate kinase: adk (MSG_00956).
Step 4: ADP <=> ATP. ATP + NDP <=> ADP + Nucleoside triphosphate (R00331, EC 2.7.4.6). Catalysed by nucleoside-diphosphate kinase: ndkA.

Further reactions
Adenosine => Inosine. Adenosine + H2O <=> Inosine + Ammonia (R01560, EC 3.5.4.4). Catalysed by adenosine deaminase: add (MSG_01115); purine-nucleoside/S-methyl-5'-thioadenosine phosphorylase / adenosine deaminase: MSG_03040.
Inosine <=> Hypoxanthine. Inosine + Orthophosphate <=> Hypoxanthine + alpha-D-Ribose 1-phosphate (R01863, EC 2.4.2.1). Catalysed by purine-nucleoside phosphorylase: punA (MSG_01127); purine-nucleoside/S-methyl-5'-thioadenosine phosphorylase / adenosine deaminase: MSG_03040.
Guanosine <=> Guanine. Guanosine + Orthophosphate <=> Guanine + alpha-D-Ribose 1-phosphate (R02147, EC 2.4.2.1). Catalysed by purine-nucleoside phosphorylase: punA; purine-nucleoside/S-methyl-5'-thioadenosine phosphorylase / adenosine deaminase: MSG_03040.
Adenine <=> AMP. AMP + Diphosphate <=> Adenine + 5-Phospho-alpha-D-ribose 1-diphosphate (R00190, EC 2.4.2.7). Catalysed by adenine phosphoribosyltransferase: apt (MSG_01961).
Hypoxanthine => IMP. IMP + Diphosphate <=> Hypoxanthine + 5-Phospho-alpha-D-ribose 1-diphosphate (R01132, EC 2.4.2.8). Catalysed by hypoxanthine phosphoribosyltransferase: hpt (MSG_04619).
GMP => IMP. IMP + Ammonia + NADP+ <=> GMP + NADPH + H+ (R01134, EC 1.7.1.7). Catalysed by GMP reductase: guaB1 (MSG_02613).
dGTP => Deoxyguanosine. dGTP + H2O <=> Deoxyguanosine + Triphosphate (R01856, EC 3.1.5.1). Catalysed by dGTPase: MSG_03347.
Deoxyguanosine <=> Guanine. Deoxyguanosine + Orthophosphate <=> Guanine + 2-Deoxy-D-ribose 1-phosphate (R01969, EC 2.4.2.1). Catalysed by purine-nucleoside phosphorylase: punA.
Guanine => GMP. GMP + Diphosphate <=> Guanine + 5-Phospho-alpha-D-ribose 1-diphosphate (R01229, EC 2.4.2.8). Catalysed by hypoxanthine phosphoribosyltransferase: hpt.
dGMP <=> dGDP. ATP + dGMP <=> ADP + dGDP (R02090, EC 2.7.4.8). Catalysed by guanylate kinase: gmk.
Uracil => UMP. UMP + Diphosphate <=> Uracil + 5-Phospho-alpha-D-ribose 1-diphosphate (R00966, EC 2.4.2.9). Catalysed by uracil phosphoribosyltransferase: upp (MSG_01125); pyrimidine operon attenuation protein / uracil phosphoribosyltransferase: pyrR (MSG_02063).
CMP <=> CDP. ATP + CMP <=> ADP + CDP (R00512, EC 2.7.4.25). Catalysed by CMP/dCMP kinase: cmk (MSG_02380).
Cytidine => Uridine. Cytidine + H2O <=> Uridine + Ammonia (R01878, EC 3.5.4.5). Catalysed by cytidine deaminase: cdd (MSG_01113).
dUMP => dUDP. ATP + dUMP <=> ADP + dUDP (R02098, EC 2.7.4.9). Catalysed by dTMP kinase: tmk.
dCMP <=> dCDP. ATP + dCMP <=> ADP + dCDP (R01665, EC 2.7.4.25). Catalysed by CMP/dCMP kinase: cmk.
Deoxycytidine => Deoxyuridine. Deoxycytidine + H2O <=> Deoxyuridine + Ammonia (R02485, EC 3.5.4.5). Catalysed by cytidine deaminase: cdd.
dCTP => dUTP. dCTP + H2O <=> dUTP + Ammonia (R02325, EC 3.5.4.13). Catalysed by dCTP deaminase: dcd (MSG_00533).
Thymidine <=> Thymine. Thymidine + Orthophosphate <=> Thymine + 2-Deoxy-D-ribose 1-phosphate (R01570, EC 2.4.2.4). Catalysed by thymidine phosphorylase: deoA (MSG_01114).
dTTP => dTMP. dTTP + H2O <=> dTMP + Diphosphate (R11323, EC 3.6.1.9, 3.6.1.-). Catalysed by nucleoside triphosphate diphosphatase: mazG (MSG_03990); nucleoside triphosphate pyrophosphatase: MSG_01153.
Inosine => Hypoxanthine. Inosine + H2O <=> Hypoxanthine + D-Ribose (R01770, EC 3.2.2.1). Catalysed by purine nucleosidase: MSG_01054.
Adenosine <=> AMP. ATP + Adenosine <=> ADP + AMP (R00185, EC 2.7.1.20). Catalysed by adenosine kinase: adoK (MSG_03095).
Adenosine => Adenine. Adenosine + H2O <=> Adenine + D-Ribose (R01245, EC 3.2.2.1). Catalysed by purine nucleosidase: MSG_01054.
Adenosine <=> Adenine. Adenosine + Orthophosphate <=> Adenine + alpha-D-Ribose 1-phosphate (R01561, EC 2.4.2.1). Catalysed by purine-nucleoside phosphorylase: punA; purine-nucleoside/S-methyl-5'-thioadenosine phosphorylase / adenosine deaminase: MSG_03040.
Xanthine => Xanthosine 5'-phosphate. Xanthosine 5'-phosphate + Diphosphate <=> Xanthine + 5-Phospho-alpha-D-ribose 1-diphosphate (R02142, EC 2.4.2.8). Catalysed by hypoxanthine phosphoribosyltransferase: hpt.
Xanthosine => Xanthine. Xanthosine + H2O <=> Xanthine + D-Ribose (R02143, EC 3.2.2.1). Catalysed by purine nucleosidase: MSG_01054.
Xanthosine <=> Xanthine. Xanthosine + Orthophosphate <=> Xanthine + alpha-D-Ribose 1-phosphate (R02297, EC 2.4.2.1). Catalysed by purine-nucleoside phosphorylase: punA.
ATP => AMP. ATP + H2O <=> AMP + Diphosphate (R00087, EC 3.6.1.9). Catalysed by nucleoside triphosphate diphosphatase: mazG.
GTP => GMP. GTP + H2O <=> GMP + Diphosphate (R00426, EC 3.6.1.9). Catalysed by nucleoside triphosphate diphosphatase: mazG.
UTP => UMP. UTP + H2O <=> UMP + Diphosphate (R00662, EC 3.6.1.9, 3.6.1.-). Catalysed by nucleoside triphosphate diphosphatase: mazG; nucleoside triphosphate pyrophosphatase: MSG_01153.
CTP => CMP. CTP + H2O <=> CMP + Diphosphate (R00515, EC 3.6.1.9, 3.6.1.-). Catalysed by nucleoside triphosphate diphosphatase: mazG; nucleoside triphosphate pyrophosphatase: MSG_01153.
Guanosine => Guanine. Guanosine + H2O <=> Guanine + D-Ribose (R01677, EC 3.2.2.1). Catalysed by purine nucleosidase: MSG_01054.
XTP => Xanthosine 5'-phosphate. XTP + H2O <=> Xanthosine 5'-phosphate + Diphosphate (R02720, EC 3.6.1.66). Catalysed by XTP/dITP diphosphohydrolase: rdgB (MSG_03631).
dIDP <=> dITP. ATP + dIDP <=> ADP + dITP (R03530, EC 2.7.4.6). Catalysed by nucleoside-diphosphate kinase: ndkA.
dITP => 2'-Deoxyinosine 5'-phosphate. dITP + H2O <=> 2'-Deoxyinosine 5'-phosphate + Diphosphate (R03531, EC 3.6.1.66). Catalysed by XTP/dITP diphosphohydrolase: rdgB.
Deoxyinosine <=> Hypoxanthine. Deoxyinosine + Orthophosphate <=> Hypoxanthine + 2-Deoxy-D-ribose 1-phosphate (R02748, EC 2.4.2.1). Catalysed by purine-nucleoside phosphorylase: punA.
IDP <=> ITP. ATP + IDP <=> ADP + ITP (R00722, EC 2.7.4.6). Catalysed by nucleoside-diphosphate kinase: ndkA.
dAMP <=> dADP. ATP + dAMP <=> ADP + dADP (R01547, EC 2.7.4.3). Catalysed by adenylate kinase: adk.
Deoxyadenosine => Deoxyinosine. Deoxyadenosine + H2O <=> Deoxyinosine + Ammonia (R02556, EC 3.5.4.4). Catalysed by adenosine deaminase: add.
Deoxyadenosine <=> Adenine. Deoxyadenosine + Orthophosphate <=> Adenine + 2-Deoxy-D-ribose 1-phosphate (R02557, EC 2.4.2.1). Catalysed by purine-nucleoside phosphorylase: punA.

Modules complete in this genome
Adenine ribonucleotide biosynthesis, IMP => ADP,ATP (M00049)
Guanine ribonucleotide biosynthesis, IMP => GDP,GTP (M00050)
Pyrimidine ribonucleotide biosynthesis, UMP => UDP/UTP,CDP/CTP (M00052)
Deoxyribonucleotide biosynthesis, ADP/GDP/CDP/UDP => dATP/dGTP/dCTP/dUTP (M00053)
Pyrimidine deoxyribonucleotide biosynthesis, UDP => dTTP (M00938)
